Path2Models BMID000000142462: genome-scale metabolic model of Methanomethylovorans hollandica (strain DSM 15978 / NBRC 107637 / DMS1)
Generated automatically from KEGG and MetaCyc with the SuBliMinaL Toolbox for the Path2Models project (PMID 24180668). The file also holds 645 placeholder transport steps without genes, one for each metabolite, which are not listed.

The model has 545 reactions, 1232 metabolites and 407 genes. Metabolites by compartment: intracellular 600, extracellular 599, biomass 33.
The model assigns no subsystems; reactions are grouped by the KEGG pathway of their KEGG reaction, so a group may be only a fragment of its pathway. Arrows are two-way because the pipeline did not curate directions.

Subsystems (reactions, genes):
- Purine metabolism: 58, 57
- Methane metabolism: 38, 76
- Pyrimidine metabolism: 38, 40
- Glycolysis / Gluconeogenesis: 31, 32
- Phenylalanine, tyrosine and tryptophan biosynthesis: 31, 24
- Porphyrin and chlorophyll metabolism: 30, 26
- Arginine and proline metabolism: 26, 20
- Valine, leucine and isoleucine biosynthesis: 24, 11
- Aminoacyl-tRNA biosynthesis: 23, 26
- Pyruvate metabolism: 22, 25
- Cysteine and methionine metabolism: 22, 16
- Amino sugar and nucleotide sugar metabolism: 19, 17
- Citrate cycle (TCA cycle): 19, 17
- Alanine, aspartate and glutamate metabolism: 19, 18
- Glycine, serine and threonine metabolism: 17, 16
- Carbon fixation pathways in prokaryotes: 17, 27
- Reactions with no subsystem: 16, 30
- Nicotinate and nicotinamide metabolism: 16, 10
- Carbon fixation in photosynthetic organisms: 14, 17
- Lysine biosynthesis: 14, 13
- Pentose phosphate pathway: 13, 15
- Ubiquinone and other terpenoid-quinone biosynthesis: 13, 10
- Pantothenate and CoA biosynthesis: 13, 12
- Valine, leucine and isoleucine degradation: 12, 10
- Glyoxylate and dicarboxylate metabolism: 12, 10
- Terpenoid backbone biosynthesis: 12, 9
- One carbon pool by folate: 12, 8
- Galactose metabolism: 11, 9
- Fructose and mannose metabolism: 10, 12
- Starch and sucrose metabolism: 10, 10
- Histidine metabolism: 9, 10
- Thiamine metabolism: 9, 7
- Butanoate metabolism: 8, 13
- Fatty acid biosynthesis: 8, 1
- Riboflavin metabolism: 8, 6
- Tyrosine metabolism: 7, 6
- Nitrogen metabolism: 7, 6
- Folate biosynthesis: 7, 7
- Phenylalanine metabolism: 6, 8
- Inositol phosphate metabolism: 5, 3
- C5-Branched dibasic acid metabolism: 5, 7
- Propanoate metabolism: 4, 8
- Glycerophospholipid metabolism: 4, 4
- Glutathione metabolism: 4, 4
- Isoquinoline alkaloid biosynthesis: 4, 4
- Selenocompound metabolism: 4, 3
- Streptomycin biosynthesis: 4, 4
- Biotin metabolism: 4, 2
- D-Glutamine and D-glutamate metabolism: 3, 5
- Sulfur metabolism: 3, 5
- Glucosinolate biosynthesis: 3, 1
- Pentose and glucuronate interconversions: 2, 2
- Biosynthesis of unsaturated fatty acids: 2, 1
- Fatty acid degradation: 2, 1
- Synthesis and degradation of ketone bodies: 2, 2
- Tryptophan metabolism: 2, 2
- Novobiocin biosynthesis: 2, 4
- Tropane, piperidine and pyridine alkaloid biosynthesis: 2, 3
- Vitamin B6 metabolism: 2, 3
- N-Glycan biosynthesis: 2, 3
- Ascorbate and aldarate metabolism: 1, 1
- Fatty acid elongation: 1, 1
- Lysine degradation: 1, 1
- Benzoate degradation: 1, 1
- Taurine and hypotaurine metabolism: 1, 4
- Cyanoamino acid metabolism: 1, 1
- Betalain biosynthesis: 1, 1
- Benzoxazinoid biosynthesis: 1, 1
- Polyketide sugar unit biosynthesis: 1, 1
- Nitrotoluene degradation: 1, 10
- D-Alanine metabolism: 1, 1
- Peptidoglycan biosynthesis: 1, 1
- Various types of N-glycan biosynthesis: 1, 2
- Chloroalkane and chloroalkene degradation: 1, 1
- Aminobenzoate degradation: 1, 1

Biomass reaction BIOMASS_REACTION: glycine + L-tyrosine zwitterion + L-aspartate(1-) + L-lysinium(1+) + L-threonine zwitterion + L-isoleucine zwitterion + L-leucine zwitterion + L-valine zwitterion + L-argininium(1+) + L-asparagine zwitterion + glutamate(1-) + L-glutamine zwitterion + L-proline + L-histidine zwitterion + L-alanine zwitterion + L-serine + L-cysteine zwitterion + L-methionine zwitterion + L-phenylalanine + L-tryptophan zwitterion + AMP + GMP(3-) + CMP + UMP(2-) + dAMP + dGMP(2-) + dCMP(2-) + dTMP + glycogen + ATP => ADP + phosphate + biomass